2025659.0 (lanl/friendlyNets): Cysteine and methionine metabolism
Organism: Bacteroides celer
14 reactions and 17 genes.
The model file names no subsystems; reactions are grouped by the subsystem or pathway that their identifiers have in BiGG, VMH, KEGG or MetaCyc, so a group may be only a fragment of its pathway.

reaction | equation | compartment | EC | gene rule | PMID
acetyl-CoA:L-serine O-acetyltransferase | Acetyl-CoA + L-Serine -> CoA + O-Acetyl-L-serine | cytosol | 2.3.1.30 | WP_218014243.1 or WP_004296704.1 | -
O3-acetyl-L-serine:hydrogen-sulfide 2-amino-2-carboxyethyltransferase | H2S + O-Acetyl-L-serine -> Acetate + L-Cysteine | cytosol | 2.5.1.47, 2.5.1.65 | WP_004324060.1 or WP_099147580.1 | -
L-Cysteine:2-oxoglutarate aminotransferase | 2-Oxoglutarate + L-Cysteine <-> Mercaptopyruvate + L-Glutamate | cytosol | 2.6.1.1, 2.6.1.3 | WP_099146743.1 or WP_074557232.1 or WP_074557406.1 | -
O-Succinyl-L-homoserine succinate-lyase (adding cysteine) | L-Cysteine + O-Succinyl-L-homoserine <-> (2R)-2-azaniumyl-4-{[(2R)-2-azaniumyl-2-carboxylatoethyl]sulfanyl}butanoate + Succinate + H+ | cytosol | 2.5.1.48, 4.2.99.9 | WP_099146753.1 or WP_004306892.1 | -
Methylthioadenosine methylthioribohydrolase | 5-Methylthioadenosine + H2O <-> Adenine + 5-Methylthio-D-ribose | cytosol | 3.2.2.16, 3.2.2.9 | WP_074638735.1 and WP_074638735.1 | -
S-Adenosyl-L-homocysteine homocysteinylribohydrolase | S-Adenosyl-homocysteine + H2O <-> S-Ribosylhomocysteine + Adenine | cytosol | 3.2.2.9 | WP_074638735.1 | -
O-acetyl-L-homoserine:hydrogen sulfide S-(3-amino-3-carboxypropyl)transferase | H2S + O-Acetyl-L-homoserine -> Acetate + Homocysteine | cytosol | 2.5.1.49, 4.2.99.10 | WP_099146753.1 or WP_004306892.1 | -
5-Methyltetrahydrofolate:L-homocysteine S-methyltransferase | Homocysteine + 5-Methyltetrahydrofolate <-> L-Methionine + Tetrahydrofolate | cytosol | 2.1.1.13 | WP_099146400.1 or WP_099146416.1 | -
ATP:L-methionine S-adenosyltransferase | L-Methionine + H2O + ATP -> S-Adenosyl-L-methionine + Phosphate + PPi + H+ | cytosol | 2.5.1.6 | WP_008023738.1 | -
L-methionine:oxidized-thioredoxin S-oxidoreductase | H2O + L-Methionine + trdox <-> L-Methionine S-oxide + trdrd | cytosol | 1.8.4.13, 1.8.4.14 | WP_004327073.1 or WP_074558614.1 | -
O-acetyl-L-homoserine acetate-lyase (L-homocysteine forming) | O-Acetyl-L-homoserine + H2S2O3 + trdrd -> Acetate + H+ + Sulfite + Homocysteine + trdox | cytosol | - | WP_099146753.1 or WP_004306892.1 | -
S-Adenosyl-L-homocysteine hydrolase | H2O + S-Adenosyl-homocysteine <-> Homocysteine + Adenosine | cytosol | 3.3.1.1 | WP_009000954.1 | -
Succinyl-CoA:L-homoserine O-succinyltransferase | Succinyl-CoA + L-Homoserine -> CoA + O-Succinyl-L-homoserine | cytosol | 2.3.1.46 | WP_004299113.1 | -
O4-succinyl-L-homoserine:hydrogen sulfide S-(3-amino-3-carboxypropyl)transferase | O-Succinyl-L-homoserine + H2S -> Homocysteine + Succinate | cytosol | 2.5.1.-, 2.5.1.48 | WP_099146753.1 or WP_004306892.1 | -

Genes: WP_218014243.1, WP_004296704.1, WP_074638735.1, WP_004324060.1, WP_099147580.1, WP_099146753.1, WP_004306892.1, WP_008023738.1, WP_099146743.1, WP_074557232.1, WP_074557406.1, WP_004327073.1, WP_074558614.1, WP_099146400.1, WP_099146416.1, WP_009000954.1, WP_004299113.1